One subsystem of AGORA2 Salmonella enterica subsp enterica serovar Mississippi str 2010K 1406, a genome-scale metabolic model of Salmonella enterica subsp enterica serovar Mississippi str 2010K 1406, version 2.01: 19 reactions and 26 genes.

- ATP + 5-Phospho-alpha-D-ribose 1-diphosphate → Diphosphate + 1-(5-Phosphoribosyl)-ATP in the cytosol. ATP phosphoribosyltransferase (EC 2.4.2.17), encoded by 1212561.4.2459_1.peg.
- Water + 1-(5-Phosphoribosyl)-ATP → proton + Diphosphate + 1-(5-Phosphoribosyl)-AMP in the cytosol. phosphoribosyl-ATP pyrophosphatase (EC 3.6.1.31), encoded by 1212561.4.2466_5_4.peg.
- Water + 1-(5-Phosphoribosyl)-AMP → 1-(5-Phosphoribosyl)-5-[(5-phosphoribosylamino)methylideneamino]imidazole-4-carboxamide in the cytosol. phosphoribosyl-AMP cyclohydrolase (EC 3.5.4.19), encoded by 1212561.4.2466_5_4.peg.
- 1-(5-Phosphoribosyl)-5-[(5-phosphoribosylamino)methylideneamino]imidazole-4-carboxamide ⇌ 5-[(5-phospho-1-deoxyribulos-1-ylamino)methylideneamino]-1-(5-phosphoribosyl)imidazole-4-carboxamide in the cytosol. 1-(5-phosphoribosyl)-5-[(5-phosphoribosylamino)methylideneamino)imidazole-4-carboxamide isomerase (EC 5.3.1.16), encoded by 1212561.4.2464_6.peg.
- L-glutamine + 5-[(5-phospho-1-deoxyribulos-1-ylamino)methylideneamino]-1-(5-phosphoribosyl)imidazole-4-carboxamide → 5-Amino-1-(5-Phospho-D-ribosyl)imidazole-4-carboxamide + D-erythro-1-(Imidazol-4-yl)glycerol 3-phosphate + L-glutamate + proton in the cytosol. Imidazole-glycerol-3-phosphate synthase (EC 2.4.2.-), encoded by 1212561.4.2463_7.peg.
- D-erythro-1-(Imidazol-4-yl)glycerol 3-phosphate → Water + 3-(Imidazol-4-yl)-2-oxopropyl phosphate in the cytosol. imidazoleglycerol-phosphate dehydratase (EC 4.2.1.19), encoded by 1212561.4.2462_11_8.peg.
- 2-Oxoglutarate + L-Histidinol phosphate ⇌ L-glutamate + 3-(Imidazol-4-yl)-2-oxopropyl phosphate in the cytosol. Histidinol-phosphate aminotransferase (EC 2.6.1.9), encoded by 1212561.4.2461_9.peg.
- Water + L-Histidinol phosphate → L-Histidinol + hydrogenphosphate in the cytosol. histidinol-phosphatase (EC 3.1.3.15), encoded by 1212561.4.2462_11_8.peg.
- Water + L-Histidinol + 2 Nicotinamide adenine dinucleotide → 3 proton + L-histidine + 2 Nicotinamide adenine dinucleotide - reduced in the cytosol. histidinol dehydrogenase (EC 1.1.1.23), encoded by 1212561.4.2460_15.peg.
- L-histidine → Ammonium + Urocanate in the cytosol. Histidase (EC 4.3.1.3), encoded by WP_001095235.1 or B389_RS0121315.
- Water + Urocanate → 4-Imidazolone-5-propanoate in the cytosol. Urocanase (EC 4.2.1.49), encoded by WP_001115219.1 or B389_RS0121320.
- 4-Imidazolone-5-propanoate + Water → N-Formimidoyl-L-glutamate + proton in the cytosol. Imidazolonepropionase (EC 3.5.2.7), encoded by B389_RS0121335 or WP_001249495.1.
- N-Formimidoyl-L-glutamate + Water + proton → Formamide + L-glutamate in the cytosol. formimidoylglutamase (EC 3.5.3.8), encoded by B389_RS0121330 or B389_RS0119270.
- proton + L-histidine → Carbon dioxide + Histamine in the cytosol. Histidine Decarboxylase (EC 4.1.1.22, 4.1.1.28), encoded by B389_RS0118205 or WP_001005548.1.
- L-Histidinol + Nicotinamide adenine dinucleotide ⇌ proton + L-Histidinal + Nicotinamide adenine dinucleotide - reduced in the cytosol. L-histidinol:NAD+ oxidoreductase, encoded by (B389_RS0111920 or WP_000009618.1) or (WP_000009618.1 or B389_RS0111920).
- Water + L-Histidinal + Nicotinamide adenine dinucleotide → 2 proton + L-histidine + Nicotinamide adenine dinucleotide - reduced in the cytosol. L-histidinal:NAD+ oxidoreductase, encoded by (WP_000009618.1 or B389_RS0111920) or (B389_RS0111920 or WP_000009618.1).
- Water + imidazole-4-acetaldehyde + Nicotinamide adenine dinucleotide → 2 proton + imidazol-4-ylacetate + Nicotinamide adenine dinucleotide - reduced in the cytosol. Imidazole Acetaldeyde Dehydrogenase (EC 1.2.1.3), encoded by B389_RS0117520 or WP_001097667.1 or WP_000183986.1 or WP_000153505.1.
- Water + Indole-3-acetamide → indole-3-acetate + Ammonium in the cytosol. iad[c] amidohydrolase (EC 3.5.1.4), encoded by B389_RS0110810.
- Water + N-Formyl-L-aspartate ⇌ L-aspartate + Formate in the cytosol. N-Formyl-L-aspartate amidohydrolase, encoded by B389_RS0101200 or WP_000106454.1.

Subsystem: Histidine metabolism